PWY-8017-2 in an organism or community that the file does not name
Subsystem of GCA_000297775.1 (dienerlab/2026_strain_course), a genome-scale metabolic model of an organism or community that the file does not name. It holds 9 reactions and 1 gene.

1. L-Aspartate:2-oxoglutarate aminotransferase (rxn00260_c0), EC 2.6.1.1, 2.6.1.57, 2.6.1.27
   2-Oxoglutarate + L-Aspartate <=> Oxaloacetate + L-Glutamate  (cytosol)
   Genes: JH815513_1_412

2. L-Tryptophan:2-oxoglutarate aminotransferase (rxn00483_c0), EC 2.6.1.1, 2.6.1.57, 2.6.1.27
   2-Oxoglutarate + L-Tryptophan <=> L-Glutamate + Indolepyruvate  (cytosol)
   Genes: JH815513_1_412

3. L-Phenylalanine:2-oxoglutarate aminotransferase (rxn00493_c0), EC 2.6.1.1, 2.6.1.57, 2.6.1.27
   2-Oxoglutarate + L-Phenylalanine <=> L-Glutamate + Phenylpyruvate  (cytosol)
   Genes: JH815513_1_412

4. L-Tyrosine:2-oxoglutarate aminotransferase (rxn00527_c0), EC 2.6.1.1, 2.6.1.57, 2.6.1.27
   2-Oxoglutarate + L-Tyrosine <=> L-Glutamate + p-hydroxyphenylpyruvate  (cytosol)
   Genes: JH815513_1_412

5. L-Cysteine:2-oxoglutarate aminotransferase (rxn00647_c0), EC 2.6.1.1, 2.6.1.57, 2.6.1.27
   2-Oxoglutarate + L-Cysteine <=> L-Glutamate + Mercaptopyruvate  (cytosol)
   Genes: JH815513_1_412

6. L-Cysteate:2-oxoglutarate aminotransferase (rxn01757_c0), EC 2.6.1.1, 2.6.1.57, 2.6.1.27
   2-Oxoglutarate + L-Cysteate <=> L-Glutamate + 3-Sulfopyruvate  (cytosol)
   Genes: JH815513_1_412

7. 3-Sulfino-L-alanine:2-oxoglutarate aminotransferase (rxn01906_c0), EC 2.6.1.1, 2.6.1.57, 2.6.1.27
   2-Oxoglutarate + 3-Sulfinoalanine <=> L-Glutamate + 3-Sulfinopyruvate  (cytosol)
   Genes: JH815513_1_412

8. 5-Hydroxy-L-tryptophan:2-oxoglutarate aminotransferase (rxn01947_c0), EC 2.6.1.1, 2.6.1.57, 2.6.1.27
   2-Oxoglutarate + 5-Hydroxy-L-tryptophan <=> L-Glutamate + 5-Hydroxyindolepyruvate  (cytosol)
   Genes: JH815513_1_412

9. L-erythro-4-Hydroxyglutamate:2-oxoglutarate aminotransferase (rxn15507_c0), EC 2.6.1.1, 2.6.1.57, 2.6.1.27
   2-Oxoglutarate + (2S,4R)-2-amino-4-hydroxypentanedioate <=> L-Glutamate + (2R)-2-hydroxy-4-oxopentanedioate  (cytosol)
   Genes: JH815513_1_412